One subsystem of 568703.30 (emmamglass/ProbioticsAndWomensHealth), a genome-scale metabolic model of Lacticaseibacillus rhamnosus GG: 41 reactions.
The model file names no subsystems; reactions are grouped by the subsystem or pathway that their identifiers have in BiGG, VMH, KEGG or MetaCyc, so a group may be only a fragment of its pathway.

1. Riboflavin permease
   Riboflavin [extracellular] <-> Riboflavin [cytosol]

2. Cotransport of L-phenylalanine and H+
   2 L-Phenylalanine [extracellular] + 2 H+ [extracellular] <-> 2 L-Phenylalanine [cytosol] + 2 H+ [cytosol]

3. Rxnbwi-115367.Ce
   Co2+ [extracellular] + H2O [extracellular] + ATP [cytosol] <-> ADP [cytosol] + Phosphate [cytosol] + H+ [cytosol] + Co2+ [cytosol]

4. Chloride/Proton Antiport
   2 Cl- [extracellular] + H+ [extracellular] <-> H+ [cytosol] + 2 Cl- [cytosol]

5. Vitamin B6 Transport (Plasma Membrane)
   Pyridoxol [extracellular] <-> Pyridoxol [cytosol]

6. ATP phosphohydrolase (polar-amino-acid-importing), EC 3.6.3.21
   H2O [extracellular] + ATP [cytosol] + L-Tyrosine [extracellular] -> ADP [cytosol] + Phosphate [cytosol] + H+ [cytosol] + L-Tyrosine [cytosol]

7. deoxyuridine transport via diffusion (extracellular to periplasm)
   Deoxyuridine [extracellular] <-> Deoxyuridine [cytosol]

8. Thiamine transport via diffusion (extracellular to periplasm)
   Thiamin [extracellular] <-> Thiamin [cytosol]

9. Cotransport of L-methionine and H+
   2 L-Methionine [extracellular] + 2 H+ [extracellular] <-> 2 L-Methionine [cytosol] + 2 H+ [cytosol]

10. deoxyinosine transport via diffusion (extracellular to periplasm)
   Deoxyinosine [extracellular] <-> Deoxyinosine [cytosol]

11. Abc-Type Manganese Permease Complex, EC 3.6.3.35, 3.A.1.15.-, 7.2.2.c
   Mn2+ [extracellular] + H2O [extracellular] + ATP [cytosol] <-> Mn2+ [cytosol] + ADP [cytosol] + Phosphate [cytosol] + H+ [cytosol]

12. sulfate transport via sodium symport
   Sulfate [extracellular] + 2 Na+ [extracellular] <-> 2 Na+ [cytosol] + Sulfate [cytosol]

13. Nitrite reductase (Menaquinol-8)
   3 Menaquinol 8 [extracellular] + H+ [extracellular] + Nitrite [extracellular] -> 3 Menaquinone 8 [cytosol] + 2 H2O [cytosol] + NH3 [cytosol]

14. Trithionate Reductase
   Trithionate [extracellular] + Menaquinol 8 [extracellular] <-> Sulfite [cytosol] + H2S2O3 [cytosol] + Menaquinone 8 [cytosol]

15. D-glutamate transport in via sodium symport
   D-Glutamate [extracellular] + Na+ [extracellular] <-> D-Glutamate [cytosol] + Na+ [cytosol]

16. tryptophan uptake
   L-Tryptophan [extracellular] <-> L-Tryptophan [cytosol]

17. Trans-Rxnbwi-115362.Ce.Maizeexp.Val_Val
   L-Valine [extracellular] <-> L-Valine [cytosol]

18. Trans-Rxnavi-26433.Ce.Brachyexp.2-Deoxyribose_2-Deoxyribose
   Thyminose [extracellular] <-> Thyminose [cytosol]

19. magnesium transport in/out via permease (no H+), EC 1.A.35.-.-
   Mg [extracellular] <-> Mg [cytosol]

20. Monosaccharide-Transporting Atpase, EC 3.6.3.17
   Thyminose [extracellular] + H2O [extracellular] + ATP [cytosol] -> ADP [cytosol] + Phosphate [cytosol] + H+ [cytosol] + Thyminose [cytosol]

21. TRANS-RXN0-240.cp
   BIOT [extracellular] <-> BIOT [cytosol]

22. -
   L-Glutamate [extracellular] + L-Proline [extracellular] <-> L-Glutamate [cytosol] + L-Proline [cytosol]

23. TRANS-RXN-227.cm
   Citrulline [extracellular] <-> Citrulline [cytosol]

24. Folate Transport (Plasma Membrane)
   Folate [extracellular] <-> Folate [cytosol]

25. Cotransport of L-leucine and H+
   2 H+ [extracellular] + 2 L-Leucine [extracellular] <-> 2 H+ [cytosol] + 2 L-Leucine [cytosol]

26. calcium efflux  via ABC system, EC 3.6.3.-, 3.6.3.8, 7.2.2.h
   H2O [extracellular] + ATP [cytosol] + Ca2+ [extracellular] <-> ADP [cytosol] + Phosphate [cytosol] + Ca2+ [cytosol] + H+ [cytosol]

27. Nicotinamide Transport
   Nicotinamide [extracellular] <-> Nicotinamide [cytosol]

28. Fructose-6-phosphate transport via phosphate antiport
   D-fructose-6-phosphate [extracellular] + 2 Phosphate [extracellular] <-> 2 Phosphate [cytosol] + D-fructose-6-phosphate [cytosol]

29. D-Fructose 6-phosphate transport via proton symport
   H+ [extracellular] + D-fructose-6-phosphate [extracellular] <-> H+ [cytosol] + D-fructose-6-phosphate [cytosol]

30. Light_rxn_1
   2 NADPH [cytosol] + O2 [cytosol] + 14 H+ [cytosol] -> 2 H2O [extracellular] + 2 NADP [cytosol] + 12 H+ [extracellular]

31. L-threonine  via sodium symport (periplasm)
   L-Threonine [extracellular] + Na+ [extracellular] <-> L-Threonine [cytosol] + Na+ [cytosol]

32. Aspartate:Na+ symporter
   L-Aspartate [extracellular] + Na+ [extracellular] <-> L-Aspartate [cytosol] + Na+ [cytosol]

33. L-Isoleucine Transport In Via Sodium Symport
   L-Isoleucine [extracellular] + Na+ [extracellular] <-> L-Isoleucine [cytosol] + Na+ [cytosol]

34. Cotransport of L-glycine and H+
   2 Glycine [extracellular] + 2 H+ [extracellular] <-> 2 Glycine [cytosol] + 2 H+ [cytosol]

35. Asparagine/Na+ symporter
   L-Asparagine [extracellular] + Na+ [extracellular] <-> L-Asparagine [cytosol] + Na+ [cytosol]

36. Cotransport of L-serine and H+
   2 L-Serine [extracellular] + 2 H+ [extracellular] <-> 2 L-Serine [cytosol] + 2 H+ [cytosol]

37. Cotransport of L-cysteine and H+
   2 H+ [extracellular] + 2 L-Cysteine [extracellular] <-> 2 H+ [cytosol] + 2 L-Cysteine [cytosol]

38. Cotransport of L-histidine and H+
   2 H+ [extracellular] + 2 L-Histidine [extracellular] <-> 2 H+ [cytosol] + 2 L-Histidine [cytosol]

39. sodium independent glutamine/arginine exchange
   L-Arginine [extracellular] + L-Glutamine [extracellular] <-> L-Arginine [cytosol] + L-Glutamine [cytosol]

40. Cotransport of L-alanine and H+
   2 L-Alanine [extracellular] + 2 H+ [extracellular] <-> 2 L-Alanine [cytosol] + 2 H+ [cytosol]

41. L-Lysine Transport Out Via Proton Antiport Reversible
   L-Lysine [extracellular] + H+ [extracellular] <-> L-Lysine [cytosol] + H+ [cytosol]

Subsystem: Transport